EMBL GEMs Selenomonas sputigena ATCC 35185: Transport, Outer Membrane
Organism: Selenomonas sputigena ATCC 35185
8 reactions and 1 gene.
The model file names no subsystems; reactions are grouped by the subsystem or pathway that their identifiers have in BiGG, VMH, KEGG or MetaCyc, so a group may be only a fragment of its pathway.

1. Ketogluconate transport via diffusion  extracellular to periplasm
   2-Dehydro-D-gluconate [extracellular space] <-> 2-Dehydro-D-gluconate [periplasm]

2. Arsenate transporter (extracellular to periplasm)
   Arsenate [extracellular space] <-> Arsenate [periplasm]
   Genes: WP_006191421.1

3. Benzoate transport via diffusion (extracellular to periplasm)
   Benzoate [extracellular space] <-> Benzoate [periplasm]
   Genes: WP_006191421.1

4. Guanine transport via diffusion (extracellular to periplasm)
   Guanine [extracellular space] <-> Guanine [periplasm]
   Genes: WP_006191421.1

5. 4-hydroxyphenylacetate transport via diffusion (extracellular to periplasm)
   4-Hydroxyphenylacetate [extracellular space] <-> 4-Hydroxyphenylacetate [periplasm]

6. KDO(2)-lipid IV A transport via vector (periplasm to extracellular)
   KDO(2)-lipid IV(A) [periplasm] -> KDO(2)-lipid IV(A) [extracellular space]

7. Protoheme transport irreversible out via diffusion (periplasm to extracellular)
   Protoheme [periplasm] -> Protoheme [extracellular space]

8. Toluene  outer membrane porin transport
   Toluene [extracellular space] <-> Toluene [periplasm]
   Genes: WP_006191421.1